ecModel (SysBioChalmers/EnzymeConstrained_humanModels): Fatty acid activation (endoplasmic reticular) (part 2 of 4)
Organism: Homo sapiens
656 reactions and 6 genes.

reaction | equation | compartment | EC | gene rule | PMID
HMR_2957_REVNo4: (reversible) (No4) | 0.0095785 prot_O14975 [extracellular] + pmet_HMR_2957_REV [endoplasmic reticulum] => AMP [endoplasmic reticulum] + PPi [endoplasmic reticulum] + stearoyl-CoA [endoplasmic reticulum] | several | - | SLC27A2 | -
HMR_2957_REVNo5: (reversible) (No5) | 0.0095785 prot_P33121 [extracellular] + pmet_HMR_2957_REV [endoplasmic reticulum] => AMP [endoplasmic reticulum] + PPi [endoplasmic reticulum] + stearoyl-CoA [endoplasmic reticulum] | several | - | ACSL1 | -
HMR_2957_REVNo6: (reversible) (No6) | 0.0095785 prot_Q9ULC5 [extracellular] + pmet_HMR_2957_REV [endoplasmic reticulum] => AMP [endoplasmic reticulum] + PPi [endoplasmic reticulum] + stearoyl-CoA [endoplasmic reticulum] | several | - | ACSL5 | -
HMR_2957No2: (No2) | 0.01462 prot_P49753 [extracellular] + pmet_HMR_2957 [endoplasmic reticulum] => ATP [endoplasmic reticulum] + CoA [endoplasmic reticulum] + stearate [endoplasmic reticulum] | several | - | ACOT2 | -
HMR_2957No3: (No3) | 0.00023148 prot_O95573 [extracellular] + pmet_HMR_2957 [endoplasmic reticulum] => ATP [endoplasmic reticulum] + CoA [endoplasmic reticulum] + stearate [endoplasmic reticulum] | several | - | ACSL3 | -
HMR_2957No4: (No4) | 0.00023148 prot_O14975 [extracellular] + pmet_HMR_2957 [endoplasmic reticulum] => ATP [endoplasmic reticulum] + CoA [endoplasmic reticulum] + stearate [endoplasmic reticulum] | several | - | SLC27A2 | -
HMR_2957No5: (No5) | 0.00023148 prot_P33121 [extracellular] + pmet_HMR_2957 [endoplasmic reticulum] => ATP [endoplasmic reticulum] + CoA [endoplasmic reticulum] + stearate [endoplasmic reticulum] | several | - | ACSL1 | -
HMR_2957No6: (No6) | 0.00023148 prot_Q9ULC5 [extracellular] + pmet_HMR_2957 [endoplasmic reticulum] => ATP [endoplasmic reticulum] + CoA [endoplasmic reticulum] + stearate [endoplasmic reticulum] | several | - | ACSL5 | -
arm_HMR_2961: (arm) | (9E)-octadecenoyl-CoA + AMP + PPi => pmet_HMR_2961 | endoplasmic reticulum | - | ACSL4 or ACSL3 or SLC27A2 or ACSL1 or ACSL5 | -
HMR_2961No1: (No1) | 0.00023148 prot_O60488 [extracellular] + pmet_HMR_2961 [endoplasmic reticulum] => ATP [endoplasmic reticulum] + CoA [endoplasmic reticulum] + elaidate [endoplasmic reticulum] | several | - | ACSL4 | -
arm_HMR_2961_REV: (reversible) (arm) | ATP + CoA + elaidate => pmet_HMR_2961_REV | endoplasmic reticulum | - | ACSL4 or ACSL3 or SLC27A2 or ACSL1 or ACSL5 | -
HMR_2961_REVNo1: (reversible) (No1) | 0.0095785 prot_O60488 [extracellular] + pmet_HMR_2961_REV [endoplasmic reticulum] => (9E)-octadecenoyl-CoA [endoplasmic reticulum] + AMP [endoplasmic reticulum] + PPi [endoplasmic reticulum] | several | - | ACSL4 | -
HMR_2961_REVNo2: (reversible) (No2) | 0.0095785 prot_O95573 [extracellular] + pmet_HMR_2961_REV [endoplasmic reticulum] => (9E)-octadecenoyl-CoA [endoplasmic reticulum] + AMP [endoplasmic reticulum] + PPi [endoplasmic reticulum] | several | - | ACSL3 | -
HMR_2961_REVNo3: (reversible) (No3) | 0.0095785 prot_O14975 [extracellular] + pmet_HMR_2961_REV [endoplasmic reticulum] => (9E)-octadecenoyl-CoA [endoplasmic reticulum] + AMP [endoplasmic reticulum] + PPi [endoplasmic reticulum] | several | - | SLC27A2 | -
HMR_2961_REVNo4: (reversible) (No4) | 0.0095785 prot_P33121 [extracellular] + pmet_HMR_2961_REV [endoplasmic reticulum] => (9E)-octadecenoyl-CoA [endoplasmic reticulum] + AMP [endoplasmic reticulum] + PPi [endoplasmic reticulum] | several | - | ACSL1 | -
HMR_2961_REVNo5: (reversible) (No5) | 0.0095785 prot_Q9ULC5 [extracellular] + pmet_HMR_2961_REV [endoplasmic reticulum] => (9E)-octadecenoyl-CoA [endoplasmic reticulum] + AMP [endoplasmic reticulum] + PPi [endoplasmic reticulum] | several | - | ACSL5 | -
HMR_2961No2: (No2) | 0.00023148 prot_O95573 [extracellular] + pmet_HMR_2961 [endoplasmic reticulum] => ATP [endoplasmic reticulum] + CoA [endoplasmic reticulum] + elaidate [endoplasmic reticulum] | several | - | ACSL3 | -
HMR_2961No3: (No3) | 0.00023148 prot_O14975 [extracellular] + pmet_HMR_2961 [endoplasmic reticulum] => ATP [endoplasmic reticulum] + CoA [endoplasmic reticulum] + elaidate [endoplasmic reticulum] | several | - | SLC27A2 | -
HMR_2961No4: (No4) | 0.00023148 prot_P33121 [extracellular] + pmet_HMR_2961 [endoplasmic reticulum] => ATP [endoplasmic reticulum] + CoA [endoplasmic reticulum] + elaidate [endoplasmic reticulum] | several | - | ACSL1 | -
HMR_2961No5: (No5) | 0.00023148 prot_Q9ULC5 [extracellular] + pmet_HMR_2961 [endoplasmic reticulum] => ATP [endoplasmic reticulum] + CoA [endoplasmic reticulum] + elaidate [endoplasmic reticulum] | several | - | ACSL5 | -
arm_HMR_2962: (arm) | (13Z)-octadecenoic acid + ATP + CoA => pmet_HMR_2962 | endoplasmic reticulum | - | ACSL4 or ACSL3 or SLC27A2 or ACSL1 or ACSL5 | -
HMR_2962No1: (No1) | 0.0095785 prot_O60488 [extracellular] + pmet_HMR_2962 [endoplasmic reticulum] => (13Z)-octadecenoyl-CoA [endoplasmic reticulum] + AMP [endoplasmic reticulum] + PPi [endoplasmic reticulum] | several | - | ACSL4 | -
arm_HMR_2962_REV: (reversible) (arm) | (13Z)-octadecenoyl-CoA + AMP + PPi => pmet_HMR_2962_REV | endoplasmic reticulum | - | ACSL4 or ACSL3 or SLC27A2 or ACSL1 or ACSL5 | -
HMR_2962_REVNo1: (reversible) (No1) | 0.00023148 prot_O60488 [extracellular] + pmet_HMR_2962_REV [endoplasmic reticulum] => (13Z)-octadecenoic acid [endoplasmic reticulum] + ATP [endoplasmic reticulum] + CoA [endoplasmic reticulum] | several | - | ACSL4 | -
HMR_2962_REVNo2: (reversible) (No2) | 0.00023148 prot_O95573 [extracellular] + pmet_HMR_2962_REV [endoplasmic reticulum] => (13Z)-octadecenoic acid [endoplasmic reticulum] + ATP [endoplasmic reticulum] + CoA [endoplasmic reticulum] | several | - | ACSL3 | -
HMR_2962_REVNo3: (reversible) (No3) | 0.00023148 prot_O14975 [extracellular] + pmet_HMR_2962_REV [endoplasmic reticulum] => (13Z)-octadecenoic acid [endoplasmic reticulum] + ATP [endoplasmic reticulum] + CoA [endoplasmic reticulum] | several | - | SLC27A2 | -
HMR_2962_REVNo4: (reversible) (No4) | 0.00023148 prot_P33121 [extracellular] + pmet_HMR_2962_REV [endoplasmic reticulum] => (13Z)-octadecenoic acid [endoplasmic reticulum] + ATP [endoplasmic reticulum] + CoA [endoplasmic reticulum] | several | - | ACSL1 | -
HMR_2962_REVNo5: (reversible) (No5) | 0.00023148 prot_Q9ULC5 [extracellular] + pmet_HMR_2962_REV [endoplasmic reticulum] => (13Z)-octadecenoic acid [endoplasmic reticulum] + ATP [endoplasmic reticulum] + CoA [endoplasmic reticulum] | several | - | ACSL5 | -
HMR_2962No2: (No2) | 0.0095785 prot_O95573 [extracellular] + pmet_HMR_2962 [endoplasmic reticulum] => (13Z)-octadecenoyl-CoA [endoplasmic reticulum] + AMP [endoplasmic reticulum] + PPi [endoplasmic reticulum] | several | - | ACSL3 | -
HMR_2962No3: (No3) | 0.0095785 prot_O14975 [extracellular] + pmet_HMR_2962 [endoplasmic reticulum] => (13Z)-octadecenoyl-CoA [endoplasmic reticulum] + AMP [endoplasmic reticulum] + PPi [endoplasmic reticulum] | several | - | SLC27A2 | -
HMR_2962No4: (No4) | 0.0095785 prot_P33121 [extracellular] + pmet_HMR_2962 [endoplasmic reticulum] => (13Z)-octadecenoyl-CoA [endoplasmic reticulum] + AMP [endoplasmic reticulum] + PPi [endoplasmic reticulum] | several | - | ACSL1 | -
HMR_2962No5: (No5) | 0.0095785 prot_Q9ULC5 [extracellular] + pmet_HMR_2962 [endoplasmic reticulum] => (13Z)-octadecenoyl-CoA [endoplasmic reticulum] + AMP [endoplasmic reticulum] + PPi [endoplasmic reticulum] | several | - | ACSL5 | -
arm_HMR_2963: (arm) | AMP + cis-vaccenoyl-CoA + PPi => pmet_HMR_2963 | endoplasmic reticulum | - | ACSL4 or ACSL3 or SLC27A2 or ACSL1 or ACSL5 | -
HMR_2963No1: (No1) | 0.00023148 prot_O60488 [extracellular] + pmet_HMR_2963 [endoplasmic reticulum] => ATP [endoplasmic reticulum] + cis-vaccenic acid [endoplasmic reticulum] + CoA [endoplasmic reticulum] | several | - | ACSL4 | -
arm_HMR_2963_REV: (reversible) (arm) | ATP + cis-vaccenic acid + CoA => pmet_HMR_2963_REV | endoplasmic reticulum | - | ACSL4 or ACSL3 or SLC27A2 or ACSL1 or ACSL5 | -
HMR_2963_REVNo1: (reversible) (No1) | 0.0095785 prot_O60488 [extracellular] + pmet_HMR_2963_REV [endoplasmic reticulum] => AMP [endoplasmic reticulum] + cis-vaccenoyl-CoA [endoplasmic reticulum] + PPi [endoplasmic reticulum] | several | - | ACSL4 | -
HMR_2963_REVNo2: (reversible) (No2) | 0.0095785 prot_O95573 [extracellular] + pmet_HMR_2963_REV [endoplasmic reticulum] => AMP [endoplasmic reticulum] + cis-vaccenoyl-CoA [endoplasmic reticulum] + PPi [endoplasmic reticulum] | several | - | ACSL3 | -
HMR_2963_REVNo3: (reversible) (No3) | 0.0095785 prot_O14975 [extracellular] + pmet_HMR_2963_REV [endoplasmic reticulum] => AMP [endoplasmic reticulum] + cis-vaccenoyl-CoA [endoplasmic reticulum] + PPi [endoplasmic reticulum] | several | - | SLC27A2 | -
HMR_2963_REVNo4: (reversible) (No4) | 0.0095785 prot_P33121 [extracellular] + pmet_HMR_2963_REV [endoplasmic reticulum] => AMP [endoplasmic reticulum] + cis-vaccenoyl-CoA [endoplasmic reticulum] + PPi [endoplasmic reticulum] | several | - | ACSL1 | -
HMR_2963_REVNo5: (reversible) (No5) | 0.0095785 prot_Q9ULC5 [extracellular] + pmet_HMR_2963_REV [endoplasmic reticulum] => AMP [endoplasmic reticulum] + cis-vaccenoyl-CoA [endoplasmic reticulum] + PPi [endoplasmic reticulum] | several | - | ACSL5 | -
HMR_2963No2: (No2) | 0.00023148 prot_O95573 [extracellular] + pmet_HMR_2963 [endoplasmic reticulum] => ATP [endoplasmic reticulum] + cis-vaccenic acid [endoplasmic reticulum] + CoA [endoplasmic reticulum] | several | - | ACSL3 | -
HMR_2963No3: (No3) | 0.00023148 prot_O14975 [extracellular] + pmet_HMR_2963 [endoplasmic reticulum] => ATP [endoplasmic reticulum] + cis-vaccenic acid [endoplasmic reticulum] + CoA [endoplasmic reticulum] | several | - | SLC27A2 | -
HMR_2963No4: (No4) | 0.00023148 prot_P33121 [extracellular] + pmet_HMR_2963 [endoplasmic reticulum] => ATP [endoplasmic reticulum] + cis-vaccenic acid [endoplasmic reticulum] + CoA [endoplasmic reticulum] | several | - | ACSL1 | -
HMR_2963No5: (No5) | 0.00023148 prot_Q9ULC5 [extracellular] + pmet_HMR_2963 [endoplasmic reticulum] => ATP [endoplasmic reticulum] + cis-vaccenic acid [endoplasmic reticulum] + CoA [endoplasmic reticulum] | several | - | ACSL5 | -
arm_HMR_2964: (arm) | (6Z,9Z)-octadecadienoic acid + ATP + CoA => pmet_HMR_2964 | endoplasmic reticulum | - | ACSL4 or ACSL3 or SLC27A2 or ACSL1 or ACSL5 | -
HMR_2964No1: (No1) | 0.0095785 prot_O60488 [extracellular] + pmet_HMR_2964 [endoplasmic reticulum] => (6Z,9Z)-octadecadienoyl-CoA [endoplasmic reticulum] + AMP [endoplasmic reticulum] + PPi [endoplasmic reticulum] | several | - | ACSL4 | -
arm_HMR_2964_REV: (reversible) (arm) | (6Z,9Z)-octadecadienoyl-CoA + AMP + PPi => pmet_HMR_2964_REV | endoplasmic reticulum | - | ACSL4 or ACSL3 or SLC27A2 or ACSL1 or ACSL5 | -
HMR_2964_REVNo1: (reversible) (No1) | 0.00023148 prot_O60488 [extracellular] + pmet_HMR_2964_REV [endoplasmic reticulum] => (6Z,9Z)-octadecadienoic acid [endoplasmic reticulum] + ATP [endoplasmic reticulum] + CoA [endoplasmic reticulum] | several | - | ACSL4 | -
HMR_2964_REVNo2: (reversible) (No2) | 0.00023148 prot_O95573 [extracellular] + pmet_HMR_2964_REV [endoplasmic reticulum] => (6Z,9Z)-octadecadienoic acid [endoplasmic reticulum] + ATP [endoplasmic reticulum] + CoA [endoplasmic reticulum] | several | - | ACSL3 | -
HMR_2964_REVNo3: (reversible) (No3) | 0.00023148 prot_O14975 [extracellular] + pmet_HMR_2964_REV [endoplasmic reticulum] => (6Z,9Z)-octadecadienoic acid [endoplasmic reticulum] + ATP [endoplasmic reticulum] + CoA [endoplasmic reticulum] | several | - | SLC27A2 | -
HMR_2964_REVNo4: (reversible) (No4) | 0.00023148 prot_P33121 [extracellular] + pmet_HMR_2964_REV [endoplasmic reticulum] => (6Z,9Z)-octadecadienoic acid [endoplasmic reticulum] + ATP [endoplasmic reticulum] + CoA [endoplasmic reticulum] | several | - | ACSL1 | -
HMR_2964_REVNo5: (reversible) (No5) | 0.00023148 prot_Q9ULC5 [extracellular] + pmet_HMR_2964_REV [endoplasmic reticulum] => (6Z,9Z)-octadecadienoic acid [endoplasmic reticulum] + ATP [endoplasmic reticulum] + CoA [endoplasmic reticulum] | several | - | ACSL5 | -
HMR_2964No2: (No2) | 0.0095785 prot_O95573 [extracellular] + pmet_HMR_2964 [endoplasmic reticulum] => (6Z,9Z)-octadecadienoyl-CoA [endoplasmic reticulum] + AMP [endoplasmic reticulum] + PPi [endoplasmic reticulum] | several | - | ACSL3 | -
HMR_2964No3: (No3) | 0.0095785 prot_O14975 [extracellular] + pmet_HMR_2964 [endoplasmic reticulum] => (6Z,9Z)-octadecadienoyl-CoA [endoplasmic reticulum] + AMP [endoplasmic reticulum] + PPi [endoplasmic reticulum] | several | - | SLC27A2 | -
HMR_2964No4: (No4) | 0.0095785 prot_P33121 [extracellular] + pmet_HMR_2964 [endoplasmic reticulum] => (6Z,9Z)-octadecadienoyl-CoA [endoplasmic reticulum] + AMP [endoplasmic reticulum] + PPi [endoplasmic reticulum] | several | - | ACSL1 | -
HMR_2964No5: (No5) | 0.0095785 prot_Q9ULC5 [extracellular] + pmet_HMR_2964 [endoplasmic reticulum] => (6Z,9Z)-octadecadienoyl-CoA [endoplasmic reticulum] + AMP [endoplasmic reticulum] + PPi [endoplasmic reticulum] | several | - | ACSL5 | -
arm_HMR_2965: (arm) | AMP + nonadecanoyl-CoA + PPi => pmet_HMR_2965 | endoplasmic reticulum | - | ACSL4 or ACSL3 or SLC27A2 or ACSL1 or ACSL5 | -
HMR_2965No1: (No1) | 0.00023148 prot_O60488 [extracellular] + pmet_HMR_2965 [endoplasmic reticulum] => ATP [endoplasmic reticulum] + CoA [endoplasmic reticulum] + nonadecylic acid [endoplasmic reticulum] | several | - | ACSL4 | -
arm_HMR_2965_REV: (reversible) (arm) | ATP + CoA + nonadecylic acid => pmet_HMR_2965_REV | endoplasmic reticulum | - | ACSL4 or ACSL3 or SLC27A2 or ACSL1 or ACSL5 | -
HMR_2965_REVNo1: (reversible) (No1) | 0.0095785 prot_O60488 [extracellular] + pmet_HMR_2965_REV [endoplasmic reticulum] => AMP [endoplasmic reticulum] + nonadecanoyl-CoA [endoplasmic reticulum] + PPi [endoplasmic reticulum] | several | - | ACSL4 | -
HMR_2965_REVNo2: (reversible) (No2) | 0.0095785 prot_O95573 [extracellular] + pmet_HMR_2965_REV [endoplasmic reticulum] => AMP [endoplasmic reticulum] + nonadecanoyl-CoA [endoplasmic reticulum] + PPi [endoplasmic reticulum] | several | - | ACSL3 | -
HMR_2965_REVNo3: (reversible) (No3) | 0.0095785 prot_O14975 [extracellular] + pmet_HMR_2965_REV [endoplasmic reticulum] => AMP [endoplasmic reticulum] + nonadecanoyl-CoA [endoplasmic reticulum] + PPi [endoplasmic reticulum] | several | - | SLC27A2 | -
HMR_2965_REVNo4: (reversible) (No4) | 0.0095785 prot_P33121 [extracellular] + pmet_HMR_2965_REV [endoplasmic reticulum] => AMP [endoplasmic reticulum] + nonadecanoyl-CoA [endoplasmic reticulum] + PPi [endoplasmic reticulum] | several | - | ACSL1 | -
HMR_2965_REVNo5: (reversible) (No5) | 0.0095785 prot_Q9ULC5 [extracellular] + pmet_HMR_2965_REV [endoplasmic reticulum] => AMP [endoplasmic reticulum] + nonadecanoyl-CoA [endoplasmic reticulum] + PPi [endoplasmic reticulum] | several | - | ACSL5 | -
HMR_2965No2: (No2) | 0.00023148 prot_O95573 [extracellular] + pmet_HMR_2965 [endoplasmic reticulum] => ATP [endoplasmic reticulum] + CoA [endoplasmic reticulum] + nonadecylic acid [endoplasmic reticulum] | several | - | ACSL3 | -
HMR_2965No3: (No3) | 0.00023148 prot_O14975 [extracellular] + pmet_HMR_2965 [endoplasmic reticulum] => ATP [endoplasmic reticulum] + CoA [endoplasmic reticulum] + nonadecylic acid [endoplasmic reticulum] | several | - | SLC27A2 | -
HMR_2965No4: (No4) | 0.00023148 prot_P33121 [extracellular] + pmet_HMR_2965 [endoplasmic reticulum] => ATP [endoplasmic reticulum] + CoA [endoplasmic reticulum] + nonadecylic acid [endoplasmic reticulum] | several | - | ACSL1 | -
HMR_2965No5: (No5) | 0.00023148 prot_Q9ULC5 [extracellular] + pmet_HMR_2965 [endoplasmic reticulum] => ATP [endoplasmic reticulum] + CoA [endoplasmic reticulum] + nonadecylic acid [endoplasmic reticulum] | several | - | ACSL5 | -
arm_HMR_2966: (arm) | AMP + eicosanoyl-CoA + PPi => pmet_HMR_2966 | endoplasmic reticulum | - | ACSL4 or ACSL3 or SLC27A2 or ACSL1 or ACSL5 | -
HMR_2966No1: (No1) | 0.00023148 prot_O60488 [extracellular] + pmet_HMR_2966 [endoplasmic reticulum] => ATP [endoplasmic reticulum] + CoA [endoplasmic reticulum] + eicosanoate [endoplasmic reticulum] | several | - | ACSL4 | -
arm_HMR_2966_REV: (reversible) (arm) | ATP + CoA + eicosanoate => pmet_HMR_2966_REV | endoplasmic reticulum | - | ACSL4 or ACSL3 or SLC27A2 or ACSL1 or ACSL5 | -
HMR_2966_REVNo1: (reversible) (No1) | 0.0095785 prot_O60488 [extracellular] + pmet_HMR_2966_REV [endoplasmic reticulum] => AMP [endoplasmic reticulum] + eicosanoyl-CoA [endoplasmic reticulum] + PPi [endoplasmic reticulum] | several | - | ACSL4 | -
HMR_2966_REVNo2: (reversible) (No2) | 0.0095785 prot_O95573 [extracellular] + pmet_HMR_2966_REV [endoplasmic reticulum] => AMP [endoplasmic reticulum] + eicosanoyl-CoA [endoplasmic reticulum] + PPi [endoplasmic reticulum] | several | - | ACSL3 | -
HMR_2966_REVNo3: (reversible) (No3) | 0.0095785 prot_O14975 [extracellular] + pmet_HMR_2966_REV [endoplasmic reticulum] => AMP [endoplasmic reticulum] + eicosanoyl-CoA [endoplasmic reticulum] + PPi [endoplasmic reticulum] | several | - | SLC27A2 | -
HMR_2966_REVNo4: (reversible) (No4) | 0.0095785 prot_P33121 [extracellular] + pmet_HMR_2966_REV [endoplasmic reticulum] => AMP [endoplasmic reticulum] + eicosanoyl-CoA [endoplasmic reticulum] + PPi [endoplasmic reticulum] | several | - | ACSL1 | -
HMR_2966_REVNo5: (reversible) (No5) | 0.0095785 prot_Q9ULC5 [extracellular] + pmet_HMR_2966_REV [endoplasmic reticulum] => AMP [endoplasmic reticulum] + eicosanoyl-CoA [endoplasmic reticulum] + PPi [endoplasmic reticulum] | several | - | ACSL5 | -
HMR_2966No2: (No2) | 0.00023148 prot_O95573 [extracellular] + pmet_HMR_2966 [endoplasmic reticulum] => ATP [endoplasmic reticulum] + CoA [endoplasmic reticulum] + eicosanoate [endoplasmic reticulum] | several | - | ACSL3 | -
HMR_2966No3: (No3) | 0.00023148 prot_O14975 [extracellular] + pmet_HMR_2966 [endoplasmic reticulum] => ATP [endoplasmic reticulum] + CoA [endoplasmic reticulum] + eicosanoate [endoplasmic reticulum] | several | - | SLC27A2 | -
HMR_2966No4: (No4) | 0.00023148 prot_P33121 [extracellular] + pmet_HMR_2966 [endoplasmic reticulum] => ATP [endoplasmic reticulum] + CoA [endoplasmic reticulum] + eicosanoate [endoplasmic reticulum] | several | - | ACSL1 | -
HMR_2966No5: (No5) | 0.00023148 prot_Q9ULC5 [extracellular] + pmet_HMR_2966 [endoplasmic reticulum] => ATP [endoplasmic reticulum] + CoA [endoplasmic reticulum] + eicosanoate [endoplasmic reticulum] | several | - | ACSL5 | -
arm_HMR_2967: (arm) | (11Z)-eicosenoyl-CoA + AMP + PPi => pmet_HMR_2967 | endoplasmic reticulum | - | ACSL4 or ACSL3 or SLC27A2 or ACSL1 or ACSL5 | -
HMR_2967No1: (No1) | 0.00023148 prot_O60488 [extracellular] + pmet_HMR_2967 [endoplasmic reticulum] => ATP [endoplasmic reticulum] + cis-gondoic acid [endoplasmic reticulum] + CoA [endoplasmic reticulum] | several | - | ACSL4 | -
arm_HMR_2967_REV: (reversible) (arm) | ATP + cis-gondoic acid + CoA => pmet_HMR_2967_REV | endoplasmic reticulum | - | ACSL4 or ACSL3 or SLC27A2 or ACSL1 or ACSL5 | -
HMR_2967_REVNo1: (reversible) (No1) | 0.0095785 prot_O60488 [extracellular] + pmet_HMR_2967_REV [endoplasmic reticulum] => (11Z)-eicosenoyl-CoA [endoplasmic reticulum] + AMP [endoplasmic reticulum] + PPi [endoplasmic reticulum] | several | - | ACSL4 | -
HMR_2967_REVNo2: (reversible) (No2) | 0.0095785 prot_O95573 [extracellular] + pmet_HMR_2967_REV [endoplasmic reticulum] => (11Z)-eicosenoyl-CoA [endoplasmic reticulum] + AMP [endoplasmic reticulum] + PPi [endoplasmic reticulum] | several | - | ACSL3 | -
HMR_2967_REVNo3: (reversible) (No3) | 0.0095785 prot_O14975 [extracellular] + pmet_HMR_2967_REV [endoplasmic reticulum] => (11Z)-eicosenoyl-CoA [endoplasmic reticulum] + AMP [endoplasmic reticulum] + PPi [endoplasmic reticulum] | several | - | SLC27A2 | -
HMR_2967_REVNo4: (reversible) (No4) | 0.0095785 prot_P33121 [extracellular] + pmet_HMR_2967_REV [endoplasmic reticulum] => (11Z)-eicosenoyl-CoA [endoplasmic reticulum] + AMP [endoplasmic reticulum] + PPi [endoplasmic reticulum] | several | - | ACSL1 | -
HMR_2967_REVNo5: (reversible) (No5) | 0.0095785 prot_Q9ULC5 [extracellular] + pmet_HMR_2967_REV [endoplasmic reticulum] => (11Z)-eicosenoyl-CoA [endoplasmic reticulum] + AMP [endoplasmic reticulum] + PPi [endoplasmic reticulum] | several | - | ACSL5 | -
HMR_2967No2: (No2) | 0.00023148 prot_O95573 [extracellular] + pmet_HMR_2967 [endoplasmic reticulum] => ATP [endoplasmic reticulum] + cis-gondoic acid [endoplasmic reticulum] + CoA [endoplasmic reticulum] | several | - | ACSL3 | -
HMR_2967No3: (No3) | 0.00023148 prot_O14975 [extracellular] + pmet_HMR_2967 [endoplasmic reticulum] => ATP [endoplasmic reticulum] + cis-gondoic acid [endoplasmic reticulum] + CoA [endoplasmic reticulum] | several | - | SLC27A2 | -
HMR_2967No4: (No4) | 0.00023148 prot_P33121 [extracellular] + pmet_HMR_2967 [endoplasmic reticulum] => ATP [endoplasmic reticulum] + cis-gondoic acid [endoplasmic reticulum] + CoA [endoplasmic reticulum] | several | - | ACSL1 | -
HMR_2967No5: (No5) | 0.00023148 prot_Q9ULC5 [extracellular] + pmet_HMR_2967 [endoplasmic reticulum] => ATP [endoplasmic reticulum] + cis-gondoic acid [endoplasmic reticulum] + CoA [endoplasmic reticulum] | several | - | ACSL5 | -
arm_HMR_2968: (arm) | (13Z)-eicosenoic acid + ATP + CoA => pmet_HMR_2968 | endoplasmic reticulum | - | ACSL4 or ACSL3 or SLC27A2 or ACSL1 or ACSL5 | -
HMR_2968No1: (No1) | 0.0095785 prot_O60488 [extracellular] + pmet_HMR_2968 [endoplasmic reticulum] => (13Z)-eicosenoyl-CoA [endoplasmic reticulum] + AMP [endoplasmic reticulum] + PPi [endoplasmic reticulum] | several | - | ACSL4 | -
arm_HMR_2968_REV: (reversible) (arm) | (13Z)-eicosenoyl-CoA + AMP + PPi => pmet_HMR_2968_REV | endoplasmic reticulum | - | ACSL4 or ACSL3 or SLC27A2 or ACSL1 or ACSL5 | -
HMR_2968_REVNo1: (reversible) (No1) | 0.00023148 prot_O60488 [extracellular] + pmet_HMR_2968_REV [endoplasmic reticulum] => (13Z)-eicosenoic acid [endoplasmic reticulum] + ATP [endoplasmic reticulum] + CoA [endoplasmic reticulum] | several | - | ACSL4 | -
HMR_2968_REVNo2: (reversible) (No2) | 0.00023148 prot_O95573 [extracellular] + pmet_HMR_2968_REV [endoplasmic reticulum] => (13Z)-eicosenoic acid [endoplasmic reticulum] + ATP [endoplasmic reticulum] + CoA [endoplasmic reticulum] | several | - | ACSL3 | -
HMR_2968_REVNo3: (reversible) (No3) | 0.00023148 prot_O14975 [extracellular] + pmet_HMR_2968_REV [endoplasmic reticulum] => (13Z)-eicosenoic acid [endoplasmic reticulum] + ATP [endoplasmic reticulum] + CoA [endoplasmic reticulum] | several | - | SLC27A2 | -
HMR_2968_REVNo4: (reversible) (No4) | 0.00023148 prot_P33121 [extracellular] + pmet_HMR_2968_REV [endoplasmic reticulum] => (13Z)-eicosenoic acid [endoplasmic reticulum] + ATP [endoplasmic reticulum] + CoA [endoplasmic reticulum] | several | - | ACSL1 | -
HMR_2968_REVNo5: (reversible) (No5) | 0.00023148 prot_Q9ULC5 [extracellular] + pmet_HMR_2968_REV [endoplasmic reticulum] => (13Z)-eicosenoic acid [endoplasmic reticulum] + ATP [endoplasmic reticulum] + CoA [endoplasmic reticulum] | several | - | ACSL5 | -
HMR_2968No2: (No2) | 0.0095785 prot_O95573 [extracellular] + pmet_HMR_2968 [endoplasmic reticulum] => (13Z)-eicosenoyl-CoA [endoplasmic reticulum] + AMP [endoplasmic reticulum] + PPi [endoplasmic reticulum] | several | - | ACSL3 | -
HMR_2968No3: (No3) | 0.0095785 prot_O14975 [extracellular] + pmet_HMR_2968 [endoplasmic reticulum] => (13Z)-eicosenoyl-CoA [endoplasmic reticulum] + AMP [endoplasmic reticulum] + PPi [endoplasmic reticulum] | several | - | SLC27A2 | -
HMR_2968No4: (No4) | 0.0095785 prot_P33121 [extracellular] + pmet_HMR_2968 [endoplasmic reticulum] => (13Z)-eicosenoyl-CoA [endoplasmic reticulum] + AMP [endoplasmic reticulum] + PPi [endoplasmic reticulum] | several | - | ACSL1 | -
HMR_2968No5: (No5) | 0.0095785 prot_Q9ULC5 [extracellular] + pmet_HMR_2968 [endoplasmic reticulum] => (13Z)-eicosenoyl-CoA [endoplasmic reticulum] + AMP [endoplasmic reticulum] + PPi [endoplasmic reticulum] | several | - | ACSL5 | -
arm_HMR_2969: (arm) | 9-eicosenoic acid + ATP + CoA => pmet_HMR_2969 | endoplasmic reticulum | - | ACSL4 or ACSL3 or SLC27A2 or ACSL1 or ACSL5 | -
HMR_2969No1: (No1) | 0.0095785 prot_O60488 [extracellular] + pmet_HMR_2969 [endoplasmic reticulum] => 9-eicosenoyl-CoA [endoplasmic reticulum] + AMP [endoplasmic reticulum] + PPi [endoplasmic reticulum] | several | - | ACSL4 | -
arm_HMR_2969_REV: (reversible) (arm) | 9-eicosenoyl-CoA + AMP + PPi => pmet_HMR_2969_REV | endoplasmic reticulum | - | ACSL4 or ACSL3 or SLC27A2 or ACSL1 or ACSL5 | -
HMR_2969_REVNo1: (reversible) (No1) | 0.00023148 prot_O60488 [extracellular] + pmet_HMR_2969_REV [endoplasmic reticulum] => 9-eicosenoic acid [endoplasmic reticulum] + ATP [endoplasmic reticulum] + CoA [endoplasmic reticulum] | several | - | ACSL4 | -
HMR_2969_REVNo2: (reversible) (No2) | 0.00023148 prot_O95573 [extracellular] + pmet_HMR_2969_REV [endoplasmic reticulum] => 9-eicosenoic acid [endoplasmic reticulum] + ATP [endoplasmic reticulum] + CoA [endoplasmic reticulum] | several | - | ACSL3 | -
HMR_2969_REVNo3: (reversible) (No3) | 0.00023148 prot_O14975 [extracellular] + pmet_HMR_2969_REV [endoplasmic reticulum] => 9-eicosenoic acid [endoplasmic reticulum] + ATP [endoplasmic reticulum] + CoA [endoplasmic reticulum] | several | - | SLC27A2 | -
HMR_2969_REVNo4: (reversible) (No4) | 0.00023148 prot_P33121 [extracellular] + pmet_HMR_2969_REV [endoplasmic reticulum] => 9-eicosenoic acid [endoplasmic reticulum] + ATP [endoplasmic reticulum] + CoA [endoplasmic reticulum] | several | - | ACSL1 | -
HMR_2969_REVNo5: (reversible) (No5) | 0.00023148 prot_Q9ULC5 [extracellular] + pmet_HMR_2969_REV [endoplasmic reticulum] => 9-eicosenoic acid [endoplasmic reticulum] + ATP [endoplasmic reticulum] + CoA [endoplasmic reticulum] | several | - | ACSL5 | -
HMR_2969No2: (No2) | 0.0095785 prot_O95573 [extracellular] + pmet_HMR_2969 [endoplasmic reticulum] => 9-eicosenoyl-CoA [endoplasmic reticulum] + AMP [endoplasmic reticulum] + PPi [endoplasmic reticulum] | several | - | ACSL3 | -
HMR_2969No3: (No3) | 0.0095785 prot_O14975 [extracellular] + pmet_HMR_2969 [endoplasmic reticulum] => 9-eicosenoyl-CoA [endoplasmic reticulum] + AMP [endoplasmic reticulum] + PPi [endoplasmic reticulum] | several | - | SLC27A2 | -
HMR_2969No4: (No4) | 0.0095785 prot_P33121 [extracellular] + pmet_HMR_2969 [endoplasmic reticulum] => 9-eicosenoyl-CoA [endoplasmic reticulum] + AMP [endoplasmic reticulum] + PPi [endoplasmic reticulum] | several | - | ACSL1 | -
HMR_2969No5: (No5) | 0.0095785 prot_Q9ULC5 [extracellular] + pmet_HMR_2969 [endoplasmic reticulum] => 9-eicosenoyl-CoA [endoplasmic reticulum] + AMP [endoplasmic reticulum] + PPi [endoplasmic reticulum] | several | - | ACSL5 | -
arm_HMR_2970: (arm) | (8Z,11Z)-eicosadienoyl-CoA + AMP + PPi => pmet_HMR_2970 | endoplasmic reticulum | - | ACSL4 or ACSL3 or SLC27A2 or ACSL1 or ACSL5 | -
HMR_2970No1: (No1) | 0.00023148 prot_O60488 [extracellular] + pmet_HMR_2970 [endoplasmic reticulum] => 8,11-eicosadienoic acid [endoplasmic reticulum] + ATP [endoplasmic reticulum] + CoA [endoplasmic reticulum] | several | - | ACSL4 | -
arm_HMR_2970_REV: (reversible) (arm) | 8,11-eicosadienoic acid + ATP + CoA => pmet_HMR_2970_REV | endoplasmic reticulum | - | ACSL4 or ACSL3 or SLC27A2 or ACSL1 or ACSL5 | -
HMR_2970_REVNo1: (reversible) (No1) | 0.0095785 prot_O60488 [extracellular] + pmet_HMR_2970_REV [endoplasmic reticulum] => (8Z,11Z)-eicosadienoyl-CoA [endoplasmic reticulum] + AMP [endoplasmic reticulum] + PPi [endoplasmic reticulum] | several | - | ACSL4 | -
HMR_2970_REVNo2: (reversible) (No2) | 0.0095785 prot_O95573 [extracellular] + pmet_HMR_2970_REV [endoplasmic reticulum] => (8Z,11Z)-eicosadienoyl-CoA [endoplasmic reticulum] + AMP [endoplasmic reticulum] + PPi [endoplasmic reticulum] | several | - | ACSL3 | -
HMR_2970_REVNo3: (reversible) (No3) | 0.0095785 prot_O14975 [extracellular] + pmet_HMR_2970_REV [endoplasmic reticulum] => (8Z,11Z)-eicosadienoyl-CoA [endoplasmic reticulum] + AMP [endoplasmic reticulum] + PPi [endoplasmic reticulum] | several | - | SLC27A2 | -
HMR_2970_REVNo4: (reversible) (No4) | 0.0095785 prot_P33121 [extracellular] + pmet_HMR_2970_REV [endoplasmic reticulum] => (8Z,11Z)-eicosadienoyl-CoA [endoplasmic reticulum] + AMP [endoplasmic reticulum] + PPi [endoplasmic reticulum] | several | - | ACSL1 | -
HMR_2970_REVNo5: (reversible) (No5) | 0.0095785 prot_Q9ULC5 [extracellular] + pmet_HMR_2970_REV [endoplasmic reticulum] => (8Z,11Z)-eicosadienoyl-CoA [endoplasmic reticulum] + AMP [endoplasmic reticulum] + PPi [endoplasmic reticulum] | several | - | ACSL5 | -
HMR_2970No2: (No2) | 0.00023148 prot_O95573 [extracellular] + pmet_HMR_2970 [endoplasmic reticulum] => 8,11-eicosadienoic acid [endoplasmic reticulum] + ATP [endoplasmic reticulum] + CoA [endoplasmic reticulum] | several | - | ACSL3 | -
HMR_2970No3: (No3) | 0.00023148 prot_O14975 [extracellular] + pmet_HMR_2970 [endoplasmic reticulum] => 8,11-eicosadienoic acid [endoplasmic reticulum] + ATP [endoplasmic reticulum] + CoA [endoplasmic reticulum] | several | - | SLC27A2 | -
HMR_2970No4: (No4) | 0.00023148 prot_P33121 [extracellular] + pmet_HMR_2970 [endoplasmic reticulum] => 8,11-eicosadienoic acid [endoplasmic reticulum] + ATP [endoplasmic reticulum] + CoA [endoplasmic reticulum] | several | - | ACSL1 | -
HMR_2970No5: (No5) | 0.00023148 prot_Q9ULC5 [extracellular] + pmet_HMR_2970 [endoplasmic reticulum] => 8,11-eicosadienoic acid [endoplasmic reticulum] + ATP [endoplasmic reticulum] + CoA [endoplasmic reticulum] | several | - | ACSL5 | -
arm_HMR_2971: (arm) | (5Z,8Z,11Z)-eicosatrienoyl-CoA + AMP + H+ + PPi => pmet_HMR_2971 | endoplasmic reticulum | - | ACSL4 or ACSL3 or SLC27A2 or ACSL1 or ACSL5 | -
HMR_2971No1: (No1) | 0.00023148 prot_O60488 [extracellular] + pmet_HMR_2971 [endoplasmic reticulum] => ATP [endoplasmic reticulum] + CoA [endoplasmic reticulum] + mead acid [endoplasmic reticulum] | several | - | ACSL4 | -
arm_HMR_2971_REV: (reversible) (arm) | ATP + CoA + mead acid => pmet_HMR_2971_REV | endoplasmic reticulum | - | ACSL4 or ACSL3 or SLC27A2 or ACSL1 or ACSL5 | -
HMR_2971_REVNo1: (reversible) (No1) | 0.0095785 prot_O60488 [extracellular] + pmet_HMR_2971_REV [endoplasmic reticulum] => (5Z,8Z,11Z)-eicosatrienoyl-CoA [endoplasmic reticulum] + AMP [endoplasmic reticulum] + H+ [endoplasmic reticulum] + PPi [endoplasmic reticulum] | several | - | ACSL4 | -
HMR_2971_REVNo2: (reversible) (No2) | 0.0095785 prot_O95573 [extracellular] + pmet_HMR_2971_REV [endoplasmic reticulum] => (5Z,8Z,11Z)-eicosatrienoyl-CoA [endoplasmic reticulum] + AMP [endoplasmic reticulum] + H+ [endoplasmic reticulum] + PPi [endoplasmic reticulum] | several | - | ACSL3 | -
HMR_2971_REVNo3: (reversible) (No3) | 0.0095785 prot_O14975 [extracellular] + pmet_HMR_2971_REV [endoplasmic reticulum] => (5Z,8Z,11Z)-eicosatrienoyl-CoA [endoplasmic reticulum] + AMP [endoplasmic reticulum] + H+ [endoplasmic reticulum] + PPi [endoplasmic reticulum] | several | - | SLC27A2 | -
HMR_2971_REVNo4: (reversible) (No4) | 0.0095785 prot_P33121 [extracellular] + pmet_HMR_2971_REV [endoplasmic reticulum] => (5Z,8Z,11Z)-eicosatrienoyl-CoA [endoplasmic reticulum] + AMP [endoplasmic reticulum] + H+ [endoplasmic reticulum] + PPi [endoplasmic reticulum] | several | - | ACSL1 | -
HMR_2971_REVNo5: (reversible) (No5) | 0.0095785 prot_Q9ULC5 [extracellular] + pmet_HMR_2971_REV [endoplasmic reticulum] => (5Z,8Z,11Z)-eicosatrienoyl-CoA [endoplasmic reticulum] + AMP [endoplasmic reticulum] + H+ [endoplasmic reticulum] + PPi [endoplasmic reticulum] | several | - | ACSL5 | -
HMR_2971No2: (No2) | 0.00023148 prot_O95573 [extracellular] + pmet_HMR_2971 [endoplasmic reticulum] => ATP [endoplasmic reticulum] + CoA [endoplasmic reticulum] + mead acid [endoplasmic reticulum] | several | - | ACSL3 | -
HMR_2971No3: (No3) | 0.00023148 prot_O14975 [extracellular] + pmet_HMR_2971 [endoplasmic reticulum] => ATP [endoplasmic reticulum] + CoA [endoplasmic reticulum] + mead acid [endoplasmic reticulum] | several | - | SLC27A2 | -
HMR_2971No4: (No4) | 0.00023148 prot_P33121 [extracellular] + pmet_HMR_2971 [endoplasmic reticulum] => ATP [endoplasmic reticulum] + CoA [endoplasmic reticulum] + mead acid [endoplasmic reticulum] | several | - | ACSL1 | -
HMR_2971No5: (No5) | 0.00023148 prot_Q9ULC5 [extracellular] + pmet_HMR_2971 [endoplasmic reticulum] => ATP [endoplasmic reticulum] + CoA [endoplasmic reticulum] + mead acid [endoplasmic reticulum] | several | - | ACSL5 | -
arm_HMR_2972: (arm) | AMP + heneicosanoyl-CoA + PPi => pmet_HMR_2972 | endoplasmic reticulum | - | ACSL4 or ACSL3 or SLC27A2 or ACSL1 or ACSL5 | -
HMR_2972No1: (No1) | 0.00023148 prot_O60488 [extracellular] + pmet_HMR_2972 [endoplasmic reticulum] => ATP [endoplasmic reticulum] + CoA [endoplasmic reticulum] + henicosanoic acid [endoplasmic reticulum] | several | - | ACSL4 | -
arm_HMR_2972_REV: (reversible) (arm) | ATP + CoA + henicosanoic acid => pmet_HMR_2972_REV | endoplasmic reticulum | - | ACSL4 or ACSL3 or SLC27A2 or ACSL1 or ACSL5 | -
HMR_2972_REVNo1: (reversible) (No1) | 0.0095785 prot_O60488 [extracellular] + pmet_HMR_2972_REV [endoplasmic reticulum] => AMP [endoplasmic reticulum] + heneicosanoyl-CoA [endoplasmic reticulum] + PPi [endoplasmic reticulum] | several | - | ACSL4 | -
HMR_2972_REVNo2: (reversible) (No2) | 0.0095785 prot_O95573 [extracellular] + pmet_HMR_2972_REV [endoplasmic reticulum] => AMP [endoplasmic reticulum] + heneicosanoyl-CoA [endoplasmic reticulum] + PPi [endoplasmic reticulum] | several | - | ACSL3 | -
HMR_2972_REVNo3: (reversible) (No3) | 0.0095785 prot_O14975 [extracellular] + pmet_HMR_2972_REV [endoplasmic reticulum] => AMP [endoplasmic reticulum] + heneicosanoyl-CoA [endoplasmic reticulum] + PPi [endoplasmic reticulum] | several | - | SLC27A2 | -
HMR_2972_REVNo4: (reversible) (No4) | 0.0095785 prot_P33121 [extracellular] + pmet_HMR_2972_REV [endoplasmic reticulum] => AMP [endoplasmic reticulum] + heneicosanoyl-CoA [endoplasmic reticulum] + PPi [endoplasmic reticulum] | several | - | ACSL1 | -
HMR_2972_REVNo5: (reversible) (No5) | 0.0095785 prot_Q9ULC5 [extracellular] + pmet_HMR_2972_REV [endoplasmic reticulum] => AMP [endoplasmic reticulum] + heneicosanoyl-CoA [endoplasmic reticulum] + PPi [endoplasmic reticulum] | several | - | ACSL5 | -
HMR_2972No2: (No2) | 0.00023148 prot_O95573 [extracellular] + pmet_HMR_2972 [endoplasmic reticulum] => ATP [endoplasmic reticulum] + CoA [endoplasmic reticulum] + henicosanoic acid [endoplasmic reticulum] | several | - | ACSL3 | -
HMR_2972No3: (No3) | 0.00023148 prot_O14975 [extracellular] + pmet_HMR_2972 [endoplasmic reticulum] => ATP [endoplasmic reticulum] + CoA [endoplasmic reticulum] + henicosanoic acid [endoplasmic reticulum] | several | - | SLC27A2 | -
HMR_2972No4: (No4) | 0.00023148 prot_P33121 [extracellular] + pmet_HMR_2972 [endoplasmic reticulum] => ATP [endoplasmic reticulum] + CoA [endoplasmic reticulum] + henicosanoic acid [endoplasmic reticulum] | several | - | ACSL1 | -
HMR_2972No5: (No5) | 0.00023148 prot_Q9ULC5 [extracellular] + pmet_HMR_2972 [endoplasmic reticulum] => ATP [endoplasmic reticulum] + CoA [endoplasmic reticulum] + henicosanoic acid [endoplasmic reticulum] | several | - | ACSL5 | -
arm_HMR_2973: (arm) | AMP + docosanoyl-CoA + PPi => pmet_HMR_2973 | endoplasmic reticulum | - | ACSL4 or ACSL3 or SLC27A2 or ACSL1 or ACSL5 | -
HMR_2973No1: (No1) | 0.00023148 prot_O60488 [extracellular] + pmet_HMR_2973 [endoplasmic reticulum] => ATP [endoplasmic reticulum] + behenic acid [endoplasmic reticulum] + CoA [endoplasmic reticulum] | several | - | ACSL4 | -
arm_HMR_2973_REV: (reversible) (arm) | ATP + behenic acid + CoA => pmet_HMR_2973_REV | endoplasmic reticulum | - | ACSL4 or ACSL3 or SLC27A2 or ACSL1 or ACSL5 | -
HMR_2973_REVNo1: (reversible) (No1) | 0.0095785 prot_O60488 [extracellular] + pmet_HMR_2973_REV [endoplasmic reticulum] => AMP [endoplasmic reticulum] + docosanoyl-CoA [endoplasmic reticulum] + PPi [endoplasmic reticulum] | several | - | ACSL4 | -
HMR_2973_REVNo2: (reversible) (No2) | 0.0095785 prot_O95573 [extracellular] + pmet_HMR_2973_REV [endoplasmic reticulum] => AMP [endoplasmic reticulum] + docosanoyl-CoA [endoplasmic reticulum] + PPi [endoplasmic reticulum] | several | - | ACSL3 | -
HMR_2973_REVNo3: (reversible) (No3) | 0.0095785 prot_O14975 [extracellular] + pmet_HMR_2973_REV [endoplasmic reticulum] => AMP [endoplasmic reticulum] + docosanoyl-CoA [endoplasmic reticulum] + PPi [endoplasmic reticulum] | several | - | SLC27A2 | -
HMR_2973_REVNo4: (reversible) (No4) | 0.0095785 prot_P33121 [extracellular] + pmet_HMR_2973_REV [endoplasmic reticulum] => AMP [endoplasmic reticulum] + docosanoyl-CoA [endoplasmic reticulum] + PPi [endoplasmic reticulum] | several | - | ACSL1 | -
HMR_2973_REVNo5: (reversible) (No5) | 0.0095785 prot_Q9ULC5 [extracellular] + pmet_HMR_2973_REV [endoplasmic reticulum] => AMP [endoplasmic reticulum] + docosanoyl-CoA [endoplasmic reticulum] + PPi [endoplasmic reticulum] | several | - | ACSL5 | -
HMR_2973No2: (No2) | 0.00023148 prot_O95573 [extracellular] + pmet_HMR_2973 [endoplasmic reticulum] => ATP [endoplasmic reticulum] + behenic acid [endoplasmic reticulum] + CoA [endoplasmic reticulum] | several | - | ACSL3 | -
HMR_2973No3: (No3) | 0.00023148 prot_O14975 [extracellular] + pmet_HMR_2973 [endoplasmic reticulum] => ATP [endoplasmic reticulum] + behenic acid [endoplasmic reticulum] + CoA [endoplasmic reticulum] | several | - | SLC27A2 | -
HMR_2973No4: (No4) | 0.00023148 prot_P33121 [extracellular] + pmet_HMR_2973 [endoplasmic reticulum] => ATP [endoplasmic reticulum] + behenic acid [endoplasmic reticulum] + CoA [endoplasmic reticulum] | several | - | ACSL1 | -
HMR_2973No5: (No5) | 0.00023148 prot_Q9ULC5 [extracellular] + pmet_HMR_2973 [endoplasmic reticulum] => ATP [endoplasmic reticulum] + behenic acid [endoplasmic reticulum] + CoA [endoplasmic reticulum] | several | - | ACSL5 | -
arm_HMR_2974: (arm) | (13Z)-docosenoyl-CoA + AMP + PPi => pmet_HMR_2974 | endoplasmic reticulum | - | ACSL4 or ACSL3 or SLC27A2 or ACSL1 or ACSL5 | -